blankName (QuantitativeBiology/ai-hackathon-humangem): Omega-6 fatty acid metabolism
Organism: Homo sapiens
59 reactions and 38 genes.

reaction | equation | compartment | EC | gene rule | PMID
linoleoyl-CoA,ferrocytochrome b5:oxygen oxidoreductase (6,7 cis-dehydrogenating) | H+ + linoleoyl-CoA + NADPH + O2 -> gamma-linolenoyl-CoA + 2 H2O + NADP+ | cytosol | 1.14.19.3 | FADS2 or FADS1 or FADS3 | -
MAR02371 | gamma-linolenoyl-CoA + H+ + malonyl-CoA -> 3-oxo-dihomo-gamma-linolenoyl-CoA + CO2 + CoA | cytosol | 2.3.1.199 | ELOVL5 or ELOVL1 or ELOVL4 or ELOVL3 or ELOVL7 or ELOVL6 or ELOVL2 | 10970790, 10970790
MAR02374 | 3-oxo-dihomo-gamma-linolenoyl-CoA + H+ + NADPH -> 3(S)-hydroxy-dihomo-gamma-linolenoyl-CoA + NADP+ | cytosol | - | - | -
MAR02376 | 3(S)-hydroxy-dihomo-gamma-linolenoyl-CoA -> H2O + trans-2-cis,cis,cis-8,11,14-eicosatetraenoyl-CoA | cytosol | - | - | -
MAR02378 | H+ + NADPH + trans-2-cis,cis,cis-8,11,14-eicosatetraenoyl-CoA -> dihomo-gamma-linolenoyl-CoA + NADP+ | cytosol | 1.3.1.93 | TECR or TECRL | 10970790, 10970790
MAR02380 | dihomo-gamma-linolenoyl-CoA + H+ + NADPH + O2 -> arachidonyl-CoA + 2 H2O + NADP+ | cytosol | 1.14.19.- | FADS2 or FADS1 or FADS3 | -
MAR02383 | arachidonyl-CoA + H+ + malonyl-CoA -> 3-oxo-docosa-7,10,13,16-all-cis-tetraenoyl-CoA + CO2 + CoA | cytosol | 2.3.1.199 | ELOVL5 or ELOVL1 or ELOVL4 or ELOVL3 or ELOVL7 or ELOVL6 or ELOVL2 | 10970790, 10970790
MAR02387 | 3-oxo-docosa-7,10,13,16-all-cis-tetraenoyl-CoA + H+ + NADPH -> 3(S)-hydroxy-docosa-7,10,13,16-all-cis-tetraenoyl-CoA + NADP+ | cytosol | 1.1.1.330 | HSD17B12 | 10970790, 10970790
MAR02389 | 3(S)-hydroxy-docosa-7,10,13,16-all-cis-tetraenoyl-CoA -> (2E,7Z,10Z,13Z,16Z)-docosapentaenoyl-CoA + H2O | cytosol | 4.2.1.134 | HACD3 or HIGD2A or HACD1 or HACD4 or HACD2 | 10970790, 10970790
MAR02391 | (2E,7Z,10Z,13Z,16Z)-docosapentaenoyl-CoA + H+ + NADPH -> (7Z,10Z,13Z,16Z)-docosatetraenoyl-CoA + NADP+ | cytosol | - | - | -
MAR02393 | (7Z,10Z,13Z,16Z)-docosatetraenoyl-CoA + H+ + NADPH + O2 -> (4Z,7Z,10Z,13Z,16Z)-docosapentaenoyl-CoA + 2 H2O + NADP+ | cytosol | - | - | -
MAR02395 | (7Z,10Z,13Z,16Z)-docosatetraenoyl-CoA + H+ + malonyl-CoA -> 3-oxo-tetracosa-9,12,15,18-all-cis-tetraenoyl-CoA + CO2 + CoA | cytosol | 2.3.1.199 | ELOVL5 or ELOVL1 or ELOVL4 or ELOVL3 or ELOVL7 or ELOVL6 or ELOVL2 | -
MAR02397 | 3-oxo-tetracosa-9,12,15,18-all-cis-tetraenoyl-CoA + H+ + NADPH -> 3(S)-hydroxy-tetracosa-12,15,18,21-all-cis-tetraenoyl-CoA + NADP+ | cytosol | 1.1.1.330 | HSD17B12 | 10970790, 10970790
MAR02399 | 3(S)-hydroxy-tetracosa-12,15,18,21-all-cis-tetraenoyl-CoA -> 2-trans-9,12,15,18-all-cis-tetracosapentaenoyl-CoA + H2O | cytosol | 4.2.1.134 | HACD3 or HIGD2A or HACD1 or HACD4 or HACD2 | 10970790, 10970790
MAR02401 | 2-trans-9,12,15,18-all-cis-tetracosapentaenoyl-CoA + H+ + NADPH -> (9Z,12Z,15Z,18Z)-tetracosatetraenoyl-CoA + NADP+ | cytosol | 1.3.1.93 | TECR or TECRL | 10970790, 10970790, 10970790
MAR02403 | (9Z,12Z,15Z,18Z)-tetracosatetraenoyl-CoA + H+ + NADPH + O2 -> (6Z,9Z,12Z,15Z,18Z)-tetracosapentaenoyl-CoA + 2 H2O + NADP+ | cytosol | - | - | -
MAR02415 | dihomo-gamma-linolenoyl-CoA + H+ + malonyl-CoA -> 3-oxo-docosa-cis,cis,cis-10,13,16-trienoyl-CoA + CO2 + CoA | cytosol | 2.3.1.199 | ELOVL5 or ELOVL1 or ELOVL4 or ELOVL3 or ELOVL7 or ELOVL6 or ELOVL2 | 10970790, 10970790
MAR02417 | 3-oxo-docosa-cis,cis,cis-10,13,16-trienoyl-CoA + H+ + NADPH -> 3(S)-hydroxy-10,13,16-all-cis-docosatrienoyl-CoA + NADP+ | cytosol | 1.1.1.330 | HSD17B12 | 10970790, 10970790
MAR02419 | 3(S)-hydroxy-10,13,16-all-cis-docosatrienoyl-CoA -> H2O + trans,cis,cis,cis-2,10,13,16-docosatetraenoyl-CoA | cytosol | 4.2.1.134 | HACD3 or HIGD2A or HACD1 or HACD4 or HACD2 | 10970790, 10970790
MAR02421 | H+ + NADPH + trans,cis,cis,cis-2,10,13,16-docosatetraenoyl-CoA -> 10,13,16-docosatrienoyl-CoA + NADP+ | cytosol | 1.3.1.93 | TECR or TECRL | 10970790, 10970790
MAR02408 | (6Z,9Z,12Z,15Z,18Z)-tetracosapentaenoyl-CoA + FAD -> FADH2 + trans-2-all-cis-6,9,12,15,18-tetracosahexaenoyl-CoA | peroxisome | 1.3.3.6 | ACOX3 or ACOX1 | 11734209, 11734209
MAR02409 | H2O + trans-2-all-cis-6,9,12,15,18-tetracosahexaenoyl-CoA -> 3(S)-hydroxy-tetracosa-6,9,12,15,18-all-cis-pentaenoyl-CoA | peroxisome | 4.2.1.17 | HADHA and EHHADH and ECI1 and ECI2 | 11734209, 11734209
MAR02410 | 3(S)-hydroxy-tetracosa-6,9,12,15,18-all-cis-pentaenoyl-CoA + NAD+ -> 3-oxo-all-cis-6,9,12,15,18-tetracosapentaenoyl-CoA + H+ + NADH | peroxisome | 1.1.1.35, 1.1.1.211 | ACAA1 and EHHADH and HSD17B4 | 11734209, 11734209
(4Z,7Z,10Z,13Z,16Z)-docosapentaenoyl-CoA:acetyl-CoA C-acyltransferase | 3-oxo-all-cis-6,9,12,15,18-tetracosapentaenoyl-CoA + CoA -> (4Z,7Z,10Z,13Z,16Z)-docosapentaenoyl-CoA + acetyl-CoA | peroxisome | 2.3.1.16 | ACAA1 and MYO5B | 11734209, 11734209
MAR03469 | (4Z,7Z,10Z)-hexadecatrienoyl-CoA + acetyl-CoA <-> 3-oxo-(6Z,9Z,12Z)-octadecatrienoyl-CoA + CoA | peroxisome | 2.3.1.16 | ACAA1 and MYO5B | 10407780, 7775433
MAR03468 | 3(S)-hydroxy-(6Z,9Z,12Z)-octadecatrienoyl-CoA + NAD+ <-> 3-oxo-(6Z,9Z,12Z)-octadecatrienoyl-CoA + H+ + NADH | peroxisome | 1.1.1.35, 1.1.1.211 | ACAA1 and EHHADH and HSD17B4 | 10407780, 7775433
MAR02423 | H+ + linoleoyl-CoA + malonyl-CoA -> 3-oxoeicosa-cis,cis-11,14-dienoyl-CoA + CO2 + CoA | cytosol | 2.3.1.199 | ELOVL5 or ELOVL1 or ELOVL4 or ELOVL3 or ELOVL7 or ELOVL6 or ELOVL2 | 10970790, 10970790
MAR02426 | 3-oxoeicosa-cis,cis-11,14-dienoyl-CoA + H+ + NADPH -> (3S)-hydroxy-eicosa-cis,cis-11,14-dienoyl-CoA + NADP+ | cytosol | 1.1.1.330 | HSD17B12 | 10970790, 10970790
MAR02428 | (3S)-hydroxy-eicosa-cis,cis-11,14-dienoyl-CoA -> H2O + trans,cis,cis-2,11,14-eicosatrienoyl-CoA | cytosol | 4.2.1.134 | HACD3 or HIGD2A or HACD1 or HACD4 or HACD2 | 10970790, 10970790
MAR02430 | H+ + NADPH + trans,cis,cis-2,11,14-eicosatrienoyl-CoA -> (11Z,14Z)-eicosadienoyl-CoA + NADP+ | cytosol | 1.3.1.93 | TECR or TECRL | 10970790, 10970790
MAR02433 | (11Z,14Z)-eicosadienoyl-CoA + H+ + malonyl-CoA -> 3-oxodocasa-cis,cis-13,16-dienoyl-CoA + CO2 + CoA | cytosol | 2.3.1.199 | ELOVL5 or ELOVL1 or ELOVL4 or ELOVL3 or ELOVL7 or ELOVL6 or ELOVL2 | 10970790, 10970790
MAR02434 | 3-oxodocasa-cis,cis-13,16-dienoyl-CoA + H+ + NADPH -> (3S)-hydroxy-docasa-cis,cis-13,16-dienoyl-CoA + NADP+ | cytosol | 1.1.1.330 | HSD17B12 | 10970790, 10970790
MAR02435 | (3S)-hydroxy-docasa-cis,cis-13,16-dienoyl-CoA -> H2O + trans,cis,cis-2,13,16-docasatrienoyl-CoA | cytosol | 4.2.1.134 | HACD3 or HIGD2A or HACD1 or HACD4 or HACD2 | 10970790, 10970790
MAR02436 | H+ + NADPH + trans,cis,cis-2,13,16-docasatrienoyl-CoA -> (13Z,16Z)-docosadienoyl-CoA + NADP+ | cytosol | 1.3.1.93 | TECR or TECRL | 10970790, 10970790
MAR03444 | arachidonyl-CoA + FAD -> 2-trans-cis,cis,cis,cis-4,8,11,14-eicosapentaenoyl-CoA + FADH2 | mitochondria | 1.3.8.7, 1.3.8.8, 1.3.8.9, 1.3.99.- | ACADVL or ACADL or ACADM or ACAD9 | 10407780, 7775433
MAR03445 | 2-trans-cis,cis,cis,cis-4,8,11,14-eicosapentaenoyl-CoA -> trans-3-cis-5,8,11,14-eicosapentaenoyl-CoA | mitochondria | 5.3.3.8 | ECI1 or ECI2 | 7775433, 10407780, 7775433, 10407780
MAR03446 | 2-trans-cis,cis,cis,cis-4,8,11,14-eicosapentaenoyl-CoA + H+ + NADPH -> NADP+ + trans-3-cis-8,11,14-eicosatetraenoyl-CoA | mitochondria | 1.3.1.34 | DECR1 | 10407780, 7775433
MAR03447 | trans-3-cis-8,11,14-eicosatetraenoyl-CoA -> trans-2-cis,cis,cis-8,11,14-eicosatetraenoyl-CoA | mitochondria | 5.3.3.8, 5.3.3.- | ECH1 or ECI1 or ECI2 | 10407780, 7775433
MAR03449 | H2O + trans-2-cis,cis,cis-8,11,14-eicosatetraenoyl-CoA -> 3(S)-hydroxy-dihomo-gamma-linolenoyl-CoA | mitochondria | 4.2.1.17 | HADHA | 7775433, 10407780, 10970790, 10970790
MAR03450 | 3(S)-hydroxy-dihomo-gamma-linolenoyl-CoA + NAD+ -> 3-oxo-dihomo-gamma-linolenoyl-CoA + H+ + NADH | mitochondria | 1.1.1.35, 1.1.1.211 | HSD17B10 and HADHA and HADH | 7775433, 10407780, 10970790, 10970790
MAR03448 | dihomo-gamma-linolenoyl-CoA + FAD -> FADH2 + trans-2-cis,cis,cis-8,11,14-eicosatetraenoyl-CoA | mitochondria | 1.3.8.7, 1.3.8.8, 1.3.8.9, 1.3.99.- | ACADVL or ACADL or ACADM or ACAD9 | -
MAR03452 | FAD + gamma-linolenoyl-CoA -> (2E,6Z,9Z,12Z)-octadecatetraenoyl-CoA + FADH2 | mitochondria | 1.3.8.7, 1.3.8.8, 1.3.8.9, 1.3.99.- | ACADVL or ACADL or ACADM or ACAD9 | 10407780, 7775433
MAR03453 | (2E,6Z,9Z,12Z)-octadecatetraenoyl-CoA + H2O -> 3(S)-hydroxy-(6Z,9Z,12Z)-octadecatrienoyl-CoA | mitochondria | 4.2.1.17 | HADHA | 10407780, 7775433
MAR03454 | 3(S)-hydroxy-(6Z,9Z,12Z)-octadecatrienoyl-CoA + NAD+ <-> 3-oxo-(6Z,9Z,12Z)-octadecatrienoyl-CoA + H+ + NADH | mitochondria | 1.1.1.35, 1.1.1.211 | HSD17B10 and HADHA and HADH | 10407780, 7775433
MAR03455 | (4Z,7Z,10Z)-hexadecatrienoyl-CoA + acetyl-CoA <-> 3-oxo-(6Z,9Z,12Z)-octadecatrienoyl-CoA + CoA | mitochondria | 2.3.1.16, 1.1.1.211 | HADHA and HADHB and ACAA2 | 10407780, 7775433
MAR03456 | (4Z,7Z,10Z)-hexadecatrienoyl-CoA + O2 -> (2E,4Z,7Z,10Z)-hexadecatetraenoyl-CoA + H2O2 | mitochondria | 1.3.8.7, 1.3.8.8, 1.3.8.9, 1.3.99.- | ACADVL or ACADL or ACADM or ACAD9 | 10407780, 7775433
MAR03457 | (2E,4Z,7Z,10Z)-hexadecatetraenoyl-CoA + H+ + NADPH <-> (3Z,7Z,10Z)-hexadecatrienoyl-CoA + NADP+ | mitochondria | 1.3.1.34 | DECR1 | 10407780, 7775433
MAR03458 | (3Z,7Z,10Z)-hexadecatrienoyl-CoA -> trans,cis,cis-2,7,10-hexadecatrienoyl-CoA | mitochondria | 5.3.3.8 | ECI1 or ECI2 | 10407780, 7775433
MAR03459 | arachidonyl-CoA + FAD -> 2-trans-cis,cis,cis,cis-4,8,11,14-eicosapentaenoyl-CoA + FADH2 | peroxisome | 1.3.3.6 | ACOX3 or ACOX1 | 10407780, 7775433
MAR03460 | 2-trans-cis,cis,cis,cis-4,8,11,14-eicosapentaenoyl-CoA -> trans-3-cis-5,8,11,14-eicosapentaenoyl-CoA | peroxisome | 5.3.3.8 | HADHA and EHHADH and ECI1 and ECI2 | 7775433, 10407780, 7775433, 10407780
MAR03461 | 2-trans-cis,cis,cis,cis-4,8,11,14-eicosapentaenoyl-CoA + H+ + NADPH -> NADP+ + trans-3-cis-8,11,14-eicosatetraenoyl-CoA | peroxisome | 1.3.1.34 | DECR2 | 10407780, 7775433
MAR03462 | trans-3-cis-8,11,14-eicosatetraenoyl-CoA -> trans-2-cis,cis,cis-8,11,14-eicosatetraenoyl-CoA | peroxisome | 5.3.3.8 | HADHA and EHHADH and ECI1 and ECI2 | 10407780, 7775433
MAR03463 | H2O + trans-2-cis,cis,cis-8,11,14-eicosatetraenoyl-CoA -> 3(S)-hydroxy-dihomo-gamma-linolenoyl-CoA | peroxisome | 4.2.1.17 | HADHA and EHHADH and ECI1 and ECI2 | 7775433, 10407780, 10970790, 10970790
MAR03464 | 3(S)-hydroxy-dihomo-gamma-linolenoyl-CoA + NAD+ -> 3-oxo-dihomo-gamma-linolenoyl-CoA + H+ + NADH | peroxisome | 1.1.1.35, 1.1.1.211 | ACAA1 and EHHADH and HSD17B4 | 7775433, 10407780, 10970790, 10970790
MAR03466 | FAD + gamma-linolenoyl-CoA -> (2E,6Z,9Z,12Z)-octadecatetraenoyl-CoA + FADH2 | peroxisome | 1.3.3.6 | ACOX3 or ACOX1 | 10407780, 7775433
MAR03467 | (2E,6Z,9Z,12Z)-octadecatetraenoyl-CoA + H2O -> 3(S)-hydroxy-(6Z,9Z,12Z)-octadecatrienoyl-CoA | peroxisome | 4.2.1.17 | HADHA and EHHADH and ECI1 and ECI2 | 10407780, 7775433
MAR03470 | (4Z,7Z,10Z)-hexadecatrienoyl-CoA + FAD -> (2E,4Z,7Z,10Z)-hexadecatetraenoyl-CoA + FADH2 | peroxisome | 1.3.3.6 | ACOX3 or ACOX1 | 10407780, 7775433
MAR03471 | (2E,4Z,7Z,10Z)-hexadecatetraenoyl-CoA + H+ + NADPH <-> (3Z,7Z,10Z)-hexadecatrienoyl-CoA + NADP+ | peroxisome | 1.3.1.34 | DECR2 | 10407780, 7775433
MAR03472 | (3Z,7Z,10Z)-hexadecatrienoyl-CoA -> trans,cis,cis-2,7,10-hexadecatrienoyl-CoA | peroxisome | 5.3.3.8 | HADHA and EHHADH and ECI1 and ECI2 | 10407780, 7775433